iAH991_rebuilt (Unsaif/metabolic_modelling_advancements): Glycerophospholipid Metabolism
Organism: Bacteroides thetaiotaomicron VPI-5482
132 reactions and 37 genes.

reaction | equation | compartment | EC | gene rule | PMID
ACCOAC: acetyl-CoA carboxylase | Acetyl-CoA + ATP(4-) + Bicarbonate => H+ + phosphate + ADP + Malonyl-CoA | cytosol | 6.4.1.2 | (BT_1915 and BT_1916 and BT_2238) or (BT_1448 and BT_1449 and BT_2238) | 6102980, 7440508, 7204330
KAS1: b-ketoacyl synthetase (Iso-C14:0) | 14 H+ + 10 NADPH + 5 Malonyl-CoA + Isobutyryl-CoA => 4 H2O + 6 CoA + 10 NADP+ + 5 CO2 + Fatty acid (Iso-C14:0) | cytosol | 2.3.1.41 | (BT_0122 and BT_3358) or (BT_3358 and BT_3834) | 6102980, 7440508, 7204330, 19460428
FACOALI14: fatty-acid--CoA ligase (ISO14) | CoA + ATP(4-) + Fatty acid (Iso-C14:0) <=> fa1coa,Iso-C14:0 CoA Isotetradecanoyl-CoA + AMP + Diphosphate | cytosol | 6.2.1.3 | BT_0684 or BT_1226 or BT_2154 or BT_2782 or BT_3550 | 6102980, 7440508, 7204330
ACOAAGPATI14: isotetradecanoyl-1-acylglycerol-3-phosphate O-acyltransferase | fa1coa,Iso-C14:0 CoA Isotetradecanoyl-CoA + 1-isotetradecanoyl-sn-glycerol 3-phosphate (12-methyl-tridecanoyl, iso-C14) => H+ + CoA + 1,2-diisotetradecanoyl-sn-glycerol 3-phosphate (12-methyl-tridecanoyl, iso-C14) | cytosol | 2.3.1.51 | BT_0243 or BT_4462 | 6102980, 7440508, 7204330
DASYNI14: isotetradecanoyl-phosphatidate cytidylyltransferase | H+ + 1,2-diisotetradecanoyl-sn-glycerol 3-phosphate (12-methyl-tridecanoyl, iso-C14) + CTP => Diphosphate + CDP-1,2-diisotetradecanoylglycerol (12-methyl-tridecanoyl, iso-C14) | cytosol | 2.7.7.41 | BT_4006 or BT_4463 | 6102980, 7440508, 7204330
PGSAI14: isotetradecanoyl-CDPdiacylglycerolsn-glycerol-3-phosphate 3-phosphatidyltransferase | CDP-1,2-diisotetradecanoylglycerol (12-methyl-tridecanoyl, iso-C14) + Glycerol 3-phosphate => H+ + CMP + Phosphatidylglycerophosphate (12-methyltridecanoyl, iso-C14) | cytosol | 2.7.8.5 | BT_1523 or BT_4464 | 6102980, 7440508, 7204330
PGPPI14: isotetradecanoyl-Phosphatidylglycerophosphate phosphohydrolase | H2O + Phosphatidylglycerophosphate (12-methyltridecanoyl, iso-C14) => phosphate + Phosphatidylglycerol (12-methyltridecanoyl, iso-C14) | cytosol | 3.1.3.27 | BT_1525 | 6102980, 7440508, 7204330
CLPNSI14: isotetradecanoyl-cardiolipin synthase | 2 Phosphatidylglycerol (12-methyltridecanoyl, iso-C14) <=> Glycerol + cardiolipin (12-methyl-tridecanoyl, iso-C14) | cytosol | 2.7.8.- | BT_2046 or BT_2382 or BT_3978 | 6102980, 7440508, 7204330
CLPNS140: myristoyl-cardiolipin synthase | 2 Phosphatidylglycerol (ditetradecanoyl, n-C14:0) <=> Glycerol + cardiolipin (tetratetradecanoyl, n-C14:0) | cytosol | 2.7.8.- | BT_2046 or BT_2382 or BT_3978 | 6102980, 7440508, 7204330
CLPNS160: palmitoyl-cardiolipin synthase | 2 Phosphatidylglycerol (dihexadecanoyl, n-C16:0) <=> Glycerol + cardiolipin (tetrahexadecanoyl, n-C16:0) | cytosol | 2.7.8.- | BT_2046 or BT_2382 or BT_3978 | 6102980, 7440508, 7204330
CLPNS180: stearoyl-cardiolipin synthase | 2 Phosphatidylglycerol (dioctadecanoyl, n-C18:0) <=> Glycerol + cardiolipin (tetraoctadecanoyl, n-C18:0) | cytosol | 2.7.8.- | BT_2046 or BT_2382 or BT_3978 | 6102980, 7440508, 7204330
CLPNSAI15: anteisopentadecanoyl-cardiolipin synthase | 2 Phosphatidylglycerol (12-methyl-tetradecanoyl, anteiso-C15) <=> Glycerol + cardiolipin (12-methyl-tetradecanoyl, anteiso-C15) | cytosol | 2.7.8.- | BT_2046 or BT_2382 or BT_3978 | 6102980, 7440508, 7204330
CLPNSAI17: anteisoheptadecanoyl-cardiolipin synthase | 2 Phosphatidylglycerol (14-methyl-hexadecanoyl, anteiso-C17) <=> Glycerol + cardiolipin (14-methyl-hexadecanoyl, anteiso-C17) | cytosol | 2.7.8.- | BT_2046 or BT_2382 or BT_3978 | 6102980, 7440508, 7204330
CLPNSI15: isopentadecanoyl-cardiolipin synthase | 2 Phosphatidylglycerol (13-methyltetradecanoyl, iso-C15) <=> Glycerol + cardiolipin (13-methyl-tetradecanoyl, iso-C15) | cytosol | 2.7.8.- | BT_2046 or BT_2382 or BT_3978 | 6102980, 7440508, 7204330
CLPNSI16: isohexadecanoyl-cardiolipin synthase | 2 Phosphatidylglycerol (14-methylpentadecanoyl, iso-C16) <=> Glycerol + cardiolipin (14-methyl-pentadecanoyl, iso-C16) | cytosol | 2.7.8.- | BT_2046 or BT_2382 or BT_3978 | 6102980, 7440508, 7204330
CLPNSI17: isoheptadecanoyl-cardiolipin synthase | 2 Phosphatidylglycerol (15-methyl-hexadecanoyl, iso-C17) <=> Glycerol + cardiolipin (15-methyl-hexadecanoyl, iso-C17) | cytosol | 2.7.8.- | BT_2046 or BT_2382 or BT_3978 | 6102980, 7440508, 7204330
GLYKr: glycerol kinase (reversible) | ATP(4-) + Glycerol <=> H+ + ADP + Glycerol 3-phosphate | cytosol | 2.7.1.30 | - | -
G3PAT120: glycerol-3-phosphate acyltransferase (C12:0) | Dodecanoyl-ACP (n-C12:0ACP) + Glycerol 3-phosphate => acyl carrier protein + 1-dodecanoyl-sn-glycerol 3-phosphate | cytosol | 2.3.1.15 | - | 6102980, 7440508, 7204330
AGPAT120: 1-tetradecanoyl-sn-glycerol 3-phosphate O-acyltransferase (n-C12:0) | Dodecanoyl-ACP (n-C12:0ACP) + 1-dodecanoyl-sn-glycerol 3-phosphate => acyl carrier protein + 1,2-didodecanoyl-sn-glycerol 3-phosphate | cytosol | 2.3.1.51 | BT_0243 or BT_4462 | 6102980, 7440508, 7204330
2MBCOATA: 2-methylbutanoyl-CoA[acyl-carrier-protein] transferase | 2-Methylbutanoyl-CoA + acyl carrier protein <=> CoA + 2-methylbutanoyl-ACP,2-methylbutyryl-ACP | cytosol | 2.3.1.180 | BT_0789 | 6102980, 7440508, 7204330
ACOATA: Acetyl-CoA ACP transacylase | acyl carrier protein + Acetyl-CoA <=> CoA + Acetyl-ACP | cytosol | 2.3.1.38 | (BT_0122 and BT_3358) or (BT_3358 and BT_3834) | 6102980, 7440508, 7204330
KAS14: beta-ketoacyl-ACP synthase | H+ + Malonyl-[acyl-carrier protein] + Acetyl-ACP => acyl carrier protein + Acetoacetyl-ACP + CO2 | cytosol | 2.3.1.41 | (BT_0122 and BT_3358) or (BT_3358 and BT_3834) | 6102980, 7440508, 7204330, 19460428
AIHPDCOATA: 14-methyl-hexa-decanoyl-ACP[acyl-carrier-protein] transferase | CoA + 14-methyl-hexa-decanoyl-ACP <=> acyl carrier protein + fa12coa,Anteiso-C17:0 CoA Anteisoheptadecanoyl-CoA | cytosol | 2.3.1.180 | BT_0789 | 6102980, 7440508, 7204330
AIPDCOATA: 12-methyl-tetra-decanoyl-ACP[acyl-carrier-protein] transferase | CoA + 12-methyl-tetra-decanoyl-ACP <=> acyl carrier protein + fa4coa,Anteiso-C15:0 CoA Anteisopentadecanoyl-CoA | cytosol | 2.3.1.180 | BT_0789 | 6102980, 7440508, 7204330
IBCOATA: 2-methylpropionyl-CoA[acyl-carrier-protein] transferase | acyl carrier protein + Isobutyryl-CoA <=> CoA + 2-methylpropionyl-ACP,isobutyryl-ACP | cytosol | 2.3.1.180 | BT_0789 | 6102980, 7440508, 7204330
IHDCOATA: 14-methyl-pentadecanoyl-ACP[acyl-carrier-protein] transferase | CoA + 14-methyl-pentadecanoyl-ACP <=> acyl carrier protein + fa6coa,Iso-C16:0 CoA Isohexadecanoyl-CoA | cytosol | 2.3.1.180 | BT_0789 | 6102980, 7440508, 7204330
IHPDCOATA: 15-methyl-hexa-decanoyl-ACP[acyl-carrier-protein] transferase | CoA + 15-methyl-hexa-decanoyl-ACP <=> acyl carrier protein + fa11coa, Iso-C17:0 CoA Isoheptadecanoyl-CoA | cytosol | 2.3.1.180 | BT_0789 | 6102980, 7440508, 7204330
IPDCOATA: 13-methyl-tetra-decanoyl-ACP[acyl-carrier-protein] transferase | CoA + 13-methyl-tetra-decanoyl-ACP <=> acyl carrier protein + fa3coa,Iso-C15:0 CoA Isopentadecanoyl-CoA | cytosol | 2.3.1.180 | BT_0789 | 6102980, 7440508, 7204330
ITDCOATA: 12-methyl-tridecanoyl-ACP[acyl-carrier-protein] transferase | CoA + 12-methyl-tridecanoyl-ACP <=> acyl carrier protein + fa1coa,Iso-C14:0 CoA Isotetradecanoyl-CoA | cytosol | 2.3.1.180 | BT_0789 | 6102980, 7440508, 7204330
IVCOATA: 3-methylbutanoyl-CoA[acyl-carrier-protein] transferase | acyl carrier protein + Isovaleryl-CoA <=> CoA + 3-methylbutanoyl-ACP,isovaleryl-ACP | cytosol | 2.3.1.180 | BT_0789 | 6102980, 7440508, 7204330
MCOATA: Malonyl-CoA-ACP transacylase | acyl carrier protein + Malonyl-CoA <=> CoA + Malonyl-[acyl-carrier protein] | cytosol | 2.3.1.85 | BT_0789 | 6102980, 7440508, 7204330
PMTCOATA: hexadecanoyl-ACP[acyl-carrier-protein] transferase | CoA + Palmitoyl-ACP (n-C16:0ACP) <=> acyl carrier protein + Palmitoyl-CoA (n-C16:0CoA) | cytosol | 2.3.1.180 | BT_0789 | 6102980, 7440508, 7204330
STCOATA: stearyl-ACP[acyl-carrier-protein] transferase | CoA + Octadecanoyl-ACP (n-C18:0ACP) <=> acyl carrier protein + Stearoyl-CoA (n-C18:0CoA) | cytosol | 2.3.1.180 | BT_0789 | 6102980, 7440508, 7204330
TDCOATA: tetradecanoyl-ACP[acyl-carrier-protein] transferase | CoA + Myristoyl-ACP (n-C14:0ACP) <=> acyl carrier protein + Tetradecanoyl-CoA (n-C14:0CoA) | cytosol | 2.3.1.180 | BT_0789 | 6102980, 7440508, 7204330
ACOAAGPAT140: myristoyl-1-acylglycerol-3-phosphate O-acyltransferase | 1-tetradecanoyl-sn-glycerol 3-phosphate + Tetradecanoyl-CoA (n-C14:0CoA) => CoA + 1,2-ditetradecanoyl-sn-glycerol 3-phosphate | cytosol | 2.3.1.51 | BT_0243 or BT_4462 | 6102980, 7440508, 7204330
DASYN140: CDP-diacylglycerol synthetase (n-C14:0) | H+ + 1,2-ditetradecanoyl-sn-glycerol 3-phosphate + CTP => Diphosphate + CDP-1,2-ditetradecanoylglycerol | cytosol | 2.7.7.41 | BT_4006 or BT_4463 | 6102980, 7440508, 7204330
PGSA140: Phosphatidylglycerol synthase (n-C14:0) | CDP-1,2-ditetradecanoylglycerol + Glycerol 3-phosphate => H+ + CMP + Phosphatidylglycerophosphate (ditetradecanoyl, n-C14:0) | cytosol | 2.7.8.5 | BT_1523 or BT_4464 | 6102980, 7440508, 7204330
PGPP140: phosphatidylglycerol phosphate phosphatase (n-C14:0) | H2O + Phosphatidylglycerophosphate (ditetradecanoyl, n-C14:0) => phosphate + Phosphatidylglycerol (ditetradecanoyl, n-C14:0) | cytosol | 3.1.3.27 | BT_1525 | 6102980, 7440508, 7204330
PSSA140: Phosphatidylserine syntase (n-C14:0) | L-Serine + CDP-1,2-ditetradecanoylglycerol => H+ + CMP + phosphatidylserine (ditetradecanoyl, n-C14:0) | cytosol | 2.7.8.8 | BT_2232 | 6102980, 7440508, 7204330
PSD140: Phosphatidylserine decarboxylase (n-C14:0) | H+ + phosphatidylserine (ditetradecanoyl, n-C14:0) => CO2 + phosphatidylethanolamine (ditetradecanoyl, n-C14:0) | cytosol | 4.1.1.65 | BT_2231 | 6102980, 7440508, 7204330
FACOAL140: fatty-acid--CoA ligase (tetradecanoate) | CoA + ATP(4-) + tetradecanoate (n-C14:0) <=> Tetradecanoyl-CoA (n-C14:0CoA) + AMP + Diphosphate | cytosol | 6.2.1.3 | BT_0684 or BT_1226 or BT_2154 or BT_2782 or BT_3550 | 6102980, 7440508, 7204330
ACOAAGPAT180: stearoyl-1-acylglycerol-3-phosphate O-acyltransferase | Stearoyl-CoA (n-C18:0CoA) + 1-octadecanoyl-sn-glycerol 3-phosphate => CoA + 1,2-dioctadecanoyl-sn-glycerol 3-phosphate | cytosol | 2.3.1.51 | BT_0243 or BT_4462 | 6102980, 7440508, 7204330
DASYN180: CDP-diacylglycerol synthetase (n-C18:0) | H+ + 1,2-dioctadecanoyl-sn-glycerol 3-phosphate + CTP => Diphosphate + CDP-1,2-dioctadecanoylglycerol | cytosol | 2.7.7.41 | BT_4006 or BT_4463 | 6102980, 7440508, 7204330
PGSA180: Phosphatidylglycerol synthase (n-C18:0) | CDP-1,2-dioctadecanoylglycerol + Glycerol 3-phosphate => H+ + CMP + Phosphatidylglycerophosphate (dioctadecanoyl, n-C18:0) | cytosol | 2.7.8.5 | BT_1523 or BT_4464 | 6102980, 7440508, 7204330
PGPP180: phosphatidylglycerol phosphate phosphatase (n-C18:0) | H2O + Phosphatidylglycerophosphate (dioctadecanoyl, n-C18:0) => phosphate + Phosphatidylglycerol (dioctadecanoyl, n-C18:0) | cytosol | 3.1.3.27 | BT_1525 | 6102980, 7440508, 7204330
PSSA180: Phosphatidylserine syntase (n-C18:0) | L-Serine + CDP-1,2-dioctadecanoylglycerol => H+ + CMP + phosphatidylserine (dioctadecanoyl, n-C18:0) | cytosol | 2.7.8.8 | BT_2232 | 6102980, 7440508, 7204330
PSD180: Phosphatidylserine decarboxylase (n-C18:0) | H+ + phosphatidylserine (dioctadecanoyl, n-C18:0) => CO2 + phosphatidylethanolamine (dioctadecanoyl, n-C18:0) | cytosol | 4.1.1.65 | BT_2231 | 6102980, 7440508, 7204330
FACOAL180: fatty-acid--CoA ligase (octadecanoate) | CoA + ATP(4-) + octadecanoate (n-C18:0) <=> Stearoyl-CoA (n-C18:0CoA) + AMP + Diphosphate | cytosol | 6.2.1.3 | BT_0684 or BT_1226 or BT_2154 or BT_2782 or BT_3550 | 6102980, 7440508, 7204330
ACOAAGPAT160: palmitoyl-1-acylglycerol-3-phosphate O-acyltransferase | Palmitoyl-CoA (n-C16:0CoA) + 1-hexadecanoyl-sn-glycerol 3-phosphate => CoA + 1,2-dihexadecanoyl-sn-glycerol 3-phosphate | cytosol | 2.3.1.51 | BT_0243 or BT_4462 | 6102980, 7440508, 7204330
DASYN160: CDP-diacylglycerol synthetase (n-C16:0) | H+ + 1,2-dihexadecanoyl-sn-glycerol 3-phosphate + CTP => Diphosphate + CDP-1,2-dihexadecanoylglycerol | cytosol | 2.7.7.41 | BT_4006 or BT_4463 | 6102980, 7440508, 7204330
PGSA160: Phosphatidylglycerol synthase (n-C16:0) | CDP-1,2-dihexadecanoylglycerol + Glycerol 3-phosphate => H+ + CMP + Phosphatidylglycerophosphate (dihexadecanoyl, n-C16:0) | cytosol | 2.7.8.5 | BT_1523 or BT_4464 | 6102980, 7440508, 7204330
PGPP160: phosphatidylglycerol phosphate phosphatase (n-C16:0) | H2O + Phosphatidylglycerophosphate (dihexadecanoyl, n-C16:0) => phosphate + Phosphatidylglycerol (dihexadecanoyl, n-C16:0) | cytosol | 3.1.3.27 | BT_1525 | 6102980, 7440508, 7204330
PSSA160: Phosphatidylserine syntase (n-C16:0) | L-Serine + CDP-1,2-dihexadecanoylglycerol => H+ + CMP + phosphatidylserine (dihexadecanoyl, n-C16:0) | cytosol | 2.7.8.8 | BT_2232 | 6102980, 7440508, 7204330
PSD160: Phosphatidylserine decarboxylase (n-C16:0) | H+ + phosphatidylserine (dihexadecanoyl, n-C16:0) => CO2 + phosphatidylethanolamine (dihexadecanoyl, n-C16:0) | cytosol | 4.1.1.65 | BT_2231 | 6102980, 7440508, 7204330
FACOAL160: fatty-acid--CoA ligase (hexadecanoate) | CoA + ATP(4-) + Hexadecanoate (n-C16:0) <=> Palmitoyl-CoA (n-C16:0CoA) + AMP + Diphosphate | cytosol | 6.2.1.3 | BT_0684 or BT_1226 or BT_2154 or BT_2782 or BT_3550 | 6102980, 7440508, 7204330
G3PATI14: isotetradecanoyl-glycerol-3-phosphate O-acyltransferase | H+ + fa1coa,Iso-C14:0 CoA Isotetradecanoyl-CoA + Glycerol 3-phosphate => CoA + 1-isotetradecanoyl-sn-glycerol 3-phosphate (12-methyl-tridecanoyl, iso-C14) | cytosol | 2.3.1.15 | - | 6102980, 7440508, 7204330
ACOAAGPATI15: isopentadecanoyl-1-acylglycerol-3-phosphate O-acyltransferase | fa3coa,Iso-C15:0 CoA Isopentadecanoyl-CoA + 1-isopentadecanoyl-sn-glycerol 3-phosphate (13-methyl-tetradecanoyl, iso-C15) => H+ + CoA + 1,2-diisopentadecanoyl-sn-glycerol 3-phosphate (13-methyl-tetradecanoyl, iso-C15) | cytosol | 2.3.1.51 | BT_0243 or BT_4462 | 6102980, 7440508, 7204330
DASYNI15: isopentadecanoyl-phosphatidate cytidylyltransferase | H+ + 1,2-diisopentadecanoyl-sn-glycerol 3-phosphate (13-methyl-tetradecanoyl, iso-C15) + CTP => Diphosphate + CDP-1,2-diisopentadecanoylglycerol (13-methyl-tetradecanoyl, iso-C15) | cytosol | 2.7.7.41 | BT_4006 or BT_4463 | 6102980, 7440508, 7204330
PGSAI15: isopentadecanoyl-CDPdiacylglycerolsn-glycerol-3-phosphate 3-phosphatidyltransferase | CDP-1,2-diisopentadecanoylglycerol (13-methyl-tetradecanoyl, iso-C15) + Glycerol 3-phosphate => H+ + CMP + Phosphatidylglycerophosphate (13-methyltetradecanoyl, iso-C15) | cytosol | 2.7.8.5 | BT_1523 or BT_4464 | 6102980, 7440508, 7204330
PGPPI15: isopentadecanoyl-Phosphatidylglycerophosphate phosphohydrolase | H2O + Phosphatidylglycerophosphate (13-methyltetradecanoyl, iso-C15) => phosphate + Phosphatidylglycerol (13-methyltetradecanoyl, iso-C15) | cytosol | 3.1.3.27 | BT_1525 | 6102980, 7440508, 7204330
PSSAI15: isopentadecanoyl-CDPdiacylglycerol-serine O-phosphatidyltransferase | L-Serine + CDP-1,2-diisopentadecanoylglycerol (13-methyl-tetradecanoyl, iso-C15) => H+ + CMP + Phosphatidylserine (13-methyl-tetradecanoyl, iso-C15) | cytosol | 2.7.8.8 | BT_2232 | 6102980, 7440508, 7204330
PSDI15: isopentadecanoyl-phosphatidylserine decarboxylase | H+ + Phosphatidylserine (13-methyl-tetradecanoyl, iso-C15) => CO2 + Phosphatidylethanolamine (13-methyl-tetradecanoyl, iso-C15) | cytosol | 4.1.1.65 | BT_2231 | 6102980, 7440508, 7204330
FACOALI15: fatty-acid--CoA ligase (ISO15) | CoA + ATP(4-) + Fatty acid (Iso-C15:0) <=> fa3coa,Iso-C15:0 CoA Isopentadecanoyl-CoA + AMP + Diphosphate | cytosol | 6.2.1.3 | BT_0684 or BT_1226 or BT_2154 or BT_2782 or BT_3550 | 6102980, 7440508, 7204330
G3PATI15: isopentadecanoyl-glycerol-3-phosphate O-acyltransferase | H+ + fa3coa,Iso-C15:0 CoA Isopentadecanoyl-CoA + Glycerol 3-phosphate => CoA + 1-isopentadecanoyl-sn-glycerol 3-phosphate (13-methyl-tetradecanoyl, iso-C15) | cytosol | 2.3.1.15 | - | 6102980, 7440508, 7204330
ACOAAGPATI17: isoheptadecanoyl-1-acylglycerol-3-phosphate O-acyltransferase | fa11coa, Iso-C17:0 CoA Isoheptadecanoyl-CoA + 1-isoheptadecanoyl-sn-glycerol 3-phosphate (15-methyl-hexadecanoyl, iso-C17) => CoA + 1,2-diisoheptadecanoyl-sn-glycerol 3-phosphate (15-methyl-hexadecanoyl, iso-C17) | cytosol | 2.3.1.51 | BT_0243 or BT_4462 | 6102980, 7440508, 7204330
DASYNI17: isoheptadecanoyl-phosphatidate cytidylyltransferase | H+ + 1,2-diisoheptadecanoyl-sn-glycerol 3-phosphate (15-methyl-hexadecanoyl, iso-C17) + CTP => Diphosphate + CDP-1,2-diisoheptadecanoylglycerol (15-methyl-hexadecanoyl, iso-C17) | cytosol | 2.7.7.41 | BT_4006 or BT_4463 | 6102980, 7440508, 7204330
PGSAI17: isoheptadecanoyl-CDPdiacylglycerolsn-glycerol-3-phosphate 3-phosphatidyltransferase | CDP-1,2-diisoheptadecanoylglycerol (15-methyl-hexadecanoyl, iso-C17) + Glycerol 3-phosphate => H+ + CMP + Phosphatidylglycerophosphate (15-methyl-hexadecanoyl, iso-C17) | cytosol | 2.7.8.5 | BT_1523 or BT_4464 | 6102980, 7440508, 7204330
PGPPI17: isoheptadecanoyl-Phosphatidylglycerophosphate phosphohydrolase | H2O + Phosphatidylglycerophosphate (15-methyl-hexadecanoyl, iso-C17) => phosphate + Phosphatidylglycerol (15-methyl-hexadecanoyl, iso-C17) | cytosol | 3.1.3.27 | BT_1525 | 6102980, 7440508, 7204330
PSSAI17: isoheptadecanoyl-CDPdiacylglycerol-serine O-phosphatidyltransferase | L-Serine + CDP-1,2-diisoheptadecanoylglycerol (15-methyl-hexadecanoyl, iso-C17) => H+ + CMP + Phosphatidylserine (15-methyl-hexadecanoyl, iso-C17) | cytosol | 2.7.8.8 | BT_2232 | 6102980, 7440508, 7204330
PSDI17: isoheptadecanoyl-phosphatidylserine decarboxylase | H+ + Phosphatidylserine (15-methyl-hexadecanoyl, iso-C17) => CO2 + Phosphatidylethanolamine (15-methyl-hexadecanoyl, iso-C17) | cytosol | 4.1.1.65 | BT_2231 | 6102980, 7440508, 7204330
FACOALI17: fatty-acid--CoA ligase (ISO17) | CoA + ATP(4-) + Fatty acid (Iso-C17:0) <=> fa11coa, Iso-C17:0 CoA Isoheptadecanoyl-CoA + AMP + Diphosphate | cytosol | 6.2.1.3 | BT_0684 or BT_1226 or BT_2154 or BT_2782 or BT_3550 | 6102980, 7440508, 7204330
G3PATI17: isoheptadecanoyl-glycerol-3-phosphate O-acyltransferase | fa11coa, Iso-C17:0 CoA Isoheptadecanoyl-CoA + Glycerol 3-phosphate => CoA + 1-isoheptadecanoyl-sn-glycerol 3-phosphate (15-methyl-hexadecanoyl, iso-C17) | cytosol | 2.3.1.15 | - | 6102980, 7440508, 7204330
ACOAAGPATI16: isohexadecanoyl-1-acylglycerol-3-phosphate O-acyltransferase | fa6coa,Iso-C16:0 CoA Isohexadecanoyl-CoA + 1-isohexadecanoyl-sn-glycerol 3-phosphate (14-methyl-pentadecanoyl, iso-C16) => H+ + CoA + 1,2-diisohexadecanoyl-sn-glycerol 3-phosphate (14-methyl-pentadecanoyl, iso-C16) | cytosol | 2.3.1.51 | BT_0243 or BT_4462 | 6102980, 7440508, 7204330
DASYNI16: isohexadecanoyl-phosphatidate cytidylyltransferase | H+ + 1,2-diisohexadecanoyl-sn-glycerol 3-phosphate (14-methyl-pentadecanoyl, iso-C16) + CTP => Diphosphate + CDP-1,2-diisohexadecanoylglycerol (14-methyl-pentadecanoyl, iso-C16) | cytosol | 2.7.7.41 | BT_4006 or BT_4463 | 6102980, 7440508, 7204330
PGSAI16: isohexadecanoyl-CDPdiacylglycerolsn-glycerol-3-phosphate 3-phosphatidyltransferase | CDP-1,2-diisohexadecanoylglycerol (14-methyl-pentadecanoyl, iso-C16) + Glycerol 3-phosphate => H+ + CMP + Phosphatidylglycerophosphate (14-methylpentadecanoyl, iso-C16) | cytosol | 2.7.8.5 | BT_1523 or BT_4464 | 6102980, 7440508, 7204330
PGPPI16: isohexadecanoyl-Phosphatidylglycerophosphate phosphohydrolase | H2O + Phosphatidylglycerophosphate (14-methylpentadecanoyl, iso-C16) => phosphate + Phosphatidylglycerol (14-methylpentadecanoyl, iso-C16) | cytosol | 3.1.3.27 | BT_1525 | 6102980, 7440508, 7204330
PSSAI16: isohexadecanoyl-CDPdiacylglycerol-serine O-phosphatidyltransferase | L-Serine + CDP-1,2-diisohexadecanoylglycerol (14-methyl-pentadecanoyl, iso-C16) => H+ + CMP + Phosphatidylserine (14-methyl-pentadecanoyl, iso-C16) | cytosol | 2.7.8.8 | BT_2232 | 6102980, 7440508, 7204330
PSDI16: isohexadecanoyl-phosphatidylserine decarboxylase | H+ + Phosphatidylserine (14-methyl-pentadecanoyl, iso-C16) => CO2 + Phosphatidylethanolamine (14-methyl-pentadecanoyl, iso-C16) | cytosol | 4.1.1.65 | BT_2231 | 6102980, 7440508, 7204330
FACOALI16: fatty-acid--CoA ligase (ISO16) | CoA + ATP(4-) + Fatty acid (iso-C16:0) <=> fa6coa,Iso-C16:0 CoA Isohexadecanoyl-CoA + AMP + Diphosphate | cytosol | 6.2.1.3 | BT_0684 or BT_1226 or BT_2154 or BT_2782 or BT_3550 | 6102980, 7440508, 7204330
G3PATI16: isohexadecanoyl-glycerol-3-phosphate O-acyltransferase | H+ + fa6coa,Iso-C16:0 CoA Isohexadecanoyl-CoA + Glycerol 3-phosphate => CoA + 1-isohexadecanoyl-sn-glycerol 3-phosphate (14-methyl-pentadecanoyl, iso-C16) | cytosol | 2.3.1.15 | - | 6102980, 7440508, 7204330
ACOAAGPATAI15: anteisopentadecanoyl-1-acylglycerol-3-phosphate O-acyltransferase | 1-anteisopentadecanoyl-sn-glycerol 3-phosphate (12-methyl-tetradecanoyl, anteiso-C15) + fa4coa,Anteiso-C15:0 CoA Anteisopentadecanoyl-CoA => H+ + CoA + 1,2-dianteisopentadecanoyl-sn-glycerol 3-phosphate (12-methyl-tetradecanoyl, anteiso-C15) | cytosol | 2.3.1.51 | BT_0243 or BT_4462 | 6102980, 7440508, 7204330
DASYNAI15: anteisopentadecanoyl-phosphatidate cytidylyltransferase | H+ + 1,2-dianteisopentadecanoyl-sn-glycerol 3-phosphate (12-methyl-tetradecanoyl, anteiso-C15) + CTP => Diphosphate + CDP-1,2-dianteisopentadecanoylglycerol (12-methyl-tetradecanoyl, anteiso-C15) | cytosol | 2.7.7.41 | BT_4006 or BT_4463 | 6102980, 7440508, 7204330
PGSAAI15: anteisopentadecanoyl-CDPdiacylglycerolsn-glycerol-3-phosphate 3-phosphatidyltransferase | CDP-1,2-dianteisopentadecanoylglycerol (12-methyl-tetradecanoyl, anteiso-C15) + Glycerol 3-phosphate => H+ + CMP + Phosphatidylglycerophosphate (12-methyl-tetradecanoyl, anteiso-C15) | cytosol | 2.7.8.5 | BT_1523 or BT_4464 | 6102980, 7440508, 7204330
PGPPAI15: anteisopentadecanoyl-Phosphatidylglycerophosphate phosphohydrolase | H2O + Phosphatidylglycerophosphate (12-methyl-tetradecanoyl, anteiso-C15) => phosphate + Phosphatidylglycerol (12-methyl-tetradecanoyl, anteiso-C15) | cytosol | 3.1.3.27 | BT_1525 | 6102980, 7440508, 7204330
PSSAAI15: anteisopentadecanoyl-CDPdiacylglycerol-serine O-phosphatidyltransferase | L-Serine + CDP-1,2-dianteisopentadecanoylglycerol (12-methyl-tetradecanoyl, anteiso-C15) => H+ + CMP + Phosphatidylserine (12-methyl-tetradecanoyl, anteiso-C15) | cytosol | 2.7.8.8 | BT_2232 | 6102980, 7440508, 7204330
PSDAI15: anteisopentadecanoyl-phosphatidylserine decarboxylase | H+ + Phosphatidylserine (12-methyl-tetradecanoyl, anteiso-C15) => CO2 + Phosphatidylethanolamine (12-methyl-tetradecanoyl, anteiso-C15) | cytosol | 4.1.1.65 | BT_2231 | 6102980, 7440508, 7204330
FACOALAI15: fatty-acid--CoA ligase (ANTEISO15) | CoA + ATP(4-) + Fatty acid (Anteiso-C15:0) <=> fa4coa,Anteiso-C15:0 CoA Anteisopentadecanoyl-CoA + AMP + Diphosphate | cytosol | 6.2.1.3 | BT_0684 or BT_1226 or BT_2154 or BT_2782 or BT_3550 | 6102980, 7440508, 7204330
G3PATAI15: anteisopentadecanoyl-glycerol-3-phosphate O-acyltransferase | H+ + fa4coa,Anteiso-C15:0 CoA Anteisopentadecanoyl-CoA + Glycerol 3-phosphate => CoA + 1-anteisopentadecanoyl-sn-glycerol 3-phosphate (12-methyl-tetradecanoyl, anteiso-C15) | cytosol | 2.3.1.15 | - | 6102980, 7440508, 7204330
ACOAAGPATAI17: anteisoheptadecanoyl-1-acylglycerol-3-phosphate O-acyltransferase | fa12coa,Anteiso-C17:0 CoA Anteisoheptadecanoyl-CoA + 1-anteisoheptadecanoyl-sn-glycerol 3-phosphate (14-methyl-hexadecanoyl, anteiso-C17) => CoA + 1,2-dianteisoheptadecanoyl-sn-glycerol 3-phosphate (14-methyl-hexadecanoyl, anteiso-C17) | cytosol | 2.3.1.51 | BT_0243 or BT_4462 | 6102980, 7440508, 7204330
DASYNAI17: anteisoheptadecanoyl-phosphatidate cytidylyltransferase | H+ + 1,2-dianteisoheptadecanoyl-sn-glycerol 3-phosphate (14-methyl-hexadecanoyl, anteiso-C17) + CTP => Diphosphate + CDP-1,2-dianteisoheptadecanoylglycerol (14-methyl-hexadecanoyl, anteiso-C17) | cytosol | 2.7.7.41 | BT_4006 or BT_4463 | 6102980, 7440508, 7204330
PGSAAI17: anteisoheptadecanoyl-CDPdiacylglycerolsn-glycerol-3-phosphate 3-phosphatidyltransferase | CDP-1,2-dianteisoheptadecanoylglycerol (14-methyl-hexadecanoyl, anteiso-C17) + Glycerol 3-phosphate => H+ + CMP + Phosphatidylglycerophosphate (14-methyl-hexadecanoyl, anteiso-C17) | cytosol | 2.7.8.5 | BT_1523 or BT_4464 | 6102980, 7440508, 7204330
PGPPAI17: anteisoheptadecanoyl-Phosphatidylglycerophosphate phosphohydrolase | H2O + Phosphatidylglycerophosphate (14-methyl-hexadecanoyl, anteiso-C17) => phosphate + Phosphatidylglycerol (14-methyl-hexadecanoyl, anteiso-C17) | cytosol | 3.1.3.27 | BT_1525 | 6102980, 7440508, 7204330
PSSAAI17: anteisoheptadecanoyl-CDPdiacylglycerol-serine O-phosphatidyltransferase | L-Serine + CDP-1,2-dianteisoheptadecanoylglycerol (14-methyl-hexadecanoyl, anteiso-C17) => H+ + CMP + Phosphatidylserine (14-methyl-hexadecanoyl, anteiso-C17) | cytosol | 2.7.8.8 | BT_2232 | 6102980, 7440508, 7204330
PSDAI17: anteisoheptadecanoyl-phosphatidylserine decarboxylase | H+ + Phosphatidylserine (14-methyl-hexadecanoyl, anteiso-C17) => CO2 + Phosphatidylethanolamine (14-methyl-hexadecanoyl, anteiso-C17) | cytosol | 4.1.1.65 | BT_2231 | 6102980, 7440508, 7204330
FACOALAI17: fatty-acid--CoA ligase (ANTEISO17) | CoA + ATP(4-) + Fatty acid (Anteiso-C17:0) <=> fa12coa,Anteiso-C17:0 CoA Anteisoheptadecanoyl-CoA + AMP + Diphosphate | cytosol | 6.2.1.3 | BT_0684 or BT_1226 or BT_2154 or BT_2782 or BT_3550 | 6102980, 7440508, 7204330
G3PATAI17: anteisoheptadecanoyl-glycerol-3-phosphate O-acyltransferase | fa12coa,Anteiso-C17:0 CoA Anteisoheptadecanoyl-CoA + Glycerol 3-phosphate => CoA + 1-anteisoheptadecanoyl-sn-glycerol 3-phosphate (14-methyl-hexadecanoyl, anteiso-C17) | cytosol | 2.3.1.15 | - | 6102980, 7440508, 7204330
DASYN120: CDP-diacylglycerol synthetase (n-C12:0) | H+ + 1,2-didodecanoyl-sn-glycerol 3-phosphate + CTP => Diphosphate + CDP-1,2-didodecanoylglycerol | cytosol | 2.7.7.41 | BT_4006 or BT_4463 | 6102980, 7440508, 7204330
PGSA120: Phosphatidylglycerol synthase (n-C12:0) | CDP-1,2-didodecanoylglycerol + Glycerol 3-phosphate => H+ + CMP + Phosphatidylglycerophosphate (didodecanoyl, n-C12:0) | cytosol | 2.7.8.5 | BT_1523 or BT_4464 | 6102980, 7440508, 7204330
PGPP120: phosphatidylglycerol phosphate phosphatase (n-C14:0) | H2O + Phosphatidylglycerophosphate (didodecanoyl, n-C12:0) => phosphate + Phosphatidylglycerol (didodecanoyl, n-C12:0) | cytosol | 3.1.3.27 | BT_1525 | 6102980, 7440508, 7204330
PSSA120: Phosphatidylserine syntase (n-C12:0) | L-Serine + CDP-1,2-didodecanoylglycerol => H+ + CMP + phosphatidylserine (didodecanoyl, n-C12:0) | cytosol | 2.7.8.8 | BT_2232 | 6102980, 7440508, 7204330
PSD120: Phosphatidylserine decarboxylase (n-C12:0) | H+ + phosphatidylserine (didodecanoyl, n-C12:0) => CO2 + phosphatidylethanolamine (didodecanoyl, n-C12:0) | cytosol | 4.1.1.65 | BT_2231 | 6102980, 7440508, 7204330
G3PAT140: glycerol-3-phosphate acyltransferase (C14:0) | Myristoyl-ACP (n-C14:0ACP) + Glycerol 3-phosphate => acyl carrier protein + 1-tetradecanoyl-sn-glycerol 3-phosphate | cytosol | 2.3.1.15 | - | 6102980, 7440508, 7204330
AGPAT140: 1-tetradecanoyl-sn-glycerol 3-phosphate O-acyltransferase (n-C14:0) | Myristoyl-ACP (n-C14:0ACP) + 1-tetradecanoyl-sn-glycerol 3-phosphate => acyl carrier protein + 1,2-ditetradecanoyl-sn-glycerol 3-phosphate | cytosol | 2.3.1.51 | BT_0243 or BT_4462 | 6102980, 7440508, 7204330
G3PAT160: glycerol-3-phosphate acyltransferase (C16:0) | Palmitoyl-ACP (n-C16:0ACP) + Glycerol 3-phosphate => acyl carrier protein + 1-hexadecanoyl-sn-glycerol 3-phosphate | cytosol | 2.3.1.15 | - | 6102980, 7440508, 7204330
AGPAT160: 1-hexadecanoyl-sn-glycerol 3-phosphate O-acyltransferase (n-C16:0) | Palmitoyl-ACP (n-C16:0ACP) + 1-hexadecanoyl-sn-glycerol 3-phosphate => acyl carrier protein + 1,2-dihexadecanoyl-sn-glycerol 3-phosphate | cytosol | 2.3.1.51 | BT_0243 or BT_4462 | 6102980, 7440508, 7204330
G3PAT180: glycerol-3-phosphate acyltransferase (C18:0) | Octadecanoyl-ACP (n-C18:0ACP) + Glycerol 3-phosphate => acyl carrier protein + 1-octadecanoyl-sn-glycerol 3-phosphate | cytosol | 2.3.1.15 | - | 6102980, 7440508, 7204330
AGPAT180: 1-octadecanoyl-sn-glycerol 3-phosphate O-acyltransferase (n-C18:0) | 1-octadecanoyl-sn-glycerol 3-phosphate + Octadecanoyl-ACP (n-C18:0ACP) => acyl carrier protein + 1,2-dioctadecanoyl-sn-glycerol 3-phosphate | cytosol | 2.3.1.51 | BT_0243 or BT_4462 | 6102980, 7440508, 7204330
G3PAT181: glycerol-3-phosphate acyltransferase (C18:1) | cis-octadec-11-enoyl-[acyl-carrier protein] (n-C18:1) + Glycerol 3-phosphate => acyl carrier protein + 1-octadec-11-enoyl-sn-glycerol 3-phosphate | cytosol | 2.3.1.15 | - | 6102980, 7440508, 7204330
AGPAT181: 1-octadec-7-enoyl-sn-glycerol 3-phosphate O-acyltransferase (n-C18:1) | 1-octadec-11-enoyl-sn-glycerol 3-phosphate + cis-octadec-11-enoyl-[acyl-carrier protein] (n-C18:1) => acyl carrier protein + 1,2-dioctadec-11-enoyl-sn-glycerol 3-phosphate | cytosol | 2.3.1.51 | BT_0243 or BT_4462 | 6102980, 7440508, 7204330
DASYN181: CDP-diacylglycerol synthetase (n-C18:1) | H+ + 1,2-dioctadec-11-enoyl-sn-glycerol 3-phosphate + CTP => Diphosphate + CDP-1,2-dioctadec-11-enoylglycerol | cytosol | 2.7.7.41 | BT_4006 or BT_4463 | 6102980, 7440508, 7204330
PGSA181: Phosphatidylglycerol synthase (n-C18:1) | CDP-1,2-dioctadec-11-enoylglycerol + Glycerol 3-phosphate => H+ + CMP + Phosphatidylglycerophosphate (dioctadec-11-enoyl, n-C18:1) | cytosol | 2.7.8.5 | BT_1523 or BT_4464 | 6102980, 7440508, 7204330
PGPP181: phosphatidylglycerol phosphate phosphatase (n-C18:1) | H2O + Phosphatidylglycerophosphate (dioctadec-11-enoyl, n-C18:1) => phosphate + Phosphatidylglycerol (dioctadec-11-enoyl, n-C18:1) | cytosol | 3.1.3.27 | BT_1525 | 6102980, 7440508, 7204330
PSSA181: Phosphatidylserine syntase (n-C18:1) | L-Serine + CDP-1,2-dioctadec-11-enoylglycerol => H+ + CMP + phosphatidylserine (dioctadec-11-enoyl, n-C18:1) | cytosol | 2.7.8.8 | BT_2232 | 6102980, 7440508, 7204330
PSD181: Phosphatidylserine decarboxylase (n-C18:1) | H+ + phosphatidylserine (dioctadec-11-enoyl, n-C18:1) => CO2 + phosphatidylethanolamine (dioctadec-11-enoyl, n-C18:1) | cytosol | 4.1.1.65 | BT_2231 | 6102980, 7440508, 7204330
G3PD1: glycerol-3-phosphate dehydrogenase (NAD) | NAD+ + Glycerol 3-phosphate <=> H+ + NADH + Dihydroxyacetone phosphate | cytosol | 1.1.1.94 | BT_2123 | -
ALKP: alkaline phosphatase | H2O + Dihydroxyacetone phosphate => phosphate + Dihydroxyacetone | cytosol | 3.1.3.1 | BT_0028 or BT_3708 or BT_4363 | 3968032
PSSAI14: isotetradecanoyl-CDPdiacylglycerol-serine O-phosphatidyltransferase | L-Serine + CDP-1,2-diisotetradecanoylglycerol (12-methyl-tridecanoyl, iso-C14) => H+ + CMP + Phosphatidylserine (12-methyl-tridecanoyl, iso-C14) | cytosol | 2.7.8.8 | BT_2232 | 6102980, 7440508, 7204330
PSDI14: isotetradecanoyl-phosphatidylserine decarboxylase | H+ + Phosphatidylserine (12-methyl-tridecanoyl, iso-C14) => CO2 + Phosphatidylethanolamine (12-methyl-tridecanoyl, iso-C14) | cytosol | 4.1.1.65 | BT_2231 | 6102980, 7440508, 7204330
KAS11: b-ketoacyl synthetase (Iso-C17:0) | 17 H+ + 12 NADPH + 6 Malonyl-CoA + Isovaleryl-CoA => 5 H2O + 7 CoA + 12 NADP+ + 6 CO2 + Fatty acid (Iso-C17:0) | cytosol | 2.3.1.41 | (BT_0122 and BT_3358) or (BT_3358 and BT_3834) | 6102980, 7440508, 7204330, 19460428
KAS12: b-ketoacyl synthetase (Anteiso-C17:0) | 17 H+ + 2-Methylbutanoyl-CoA + 12 NADPH + 6 Malonyl-CoA => 5 H2O + 7 CoA + 12 NADP+ + 6 CO2 + Fatty acid (Anteiso-C17:0) | cytosol | 2.3.1.41 | (BT_0122 and BT_3358) or (BT_3358 and BT_3834) | 6102980, 7440508, 7204330, 19460428
KAS13: b-ketoacyl synthetase (octadecanoate) | 23 H+ + 16 NADPH + Acetyl-CoA + 8 Malonyl-CoA => 7 H2O + 9 CoA + 16 NADP+ + 8 CO2 + octadecanoate (n-C18:0) | cytosol | 2.3.1.41 | (BT_0122 and BT_3358) or (BT_3358 and BT_3834) | 6102980, 7440508, 7204330, 19460428
KAS2: b-ketoacyl synthetase (n-C14:0) | 17 H+ + 12 NADPH + Acetyl-CoA + 6 Malonyl-CoA => 5 H2O + 7 CoA + 12 NADP+ + 6 CO2 + tetradecanoate (n-C14:0) | cytosol | 2.3.1.41 | (BT_0122 and BT_3358) or (BT_3358 and BT_3834) | 6102980, 7440508, 7204330, 19460428
KAS3: b-ketoacyl synthetase (Iso-C15:0) | 14 H+ + 10 NADPH + 5 Malonyl-CoA + Isovaleryl-CoA => 4 H2O + 6 CoA + 10 NADP+ + 5 CO2 + Fatty acid (Iso-C15:0) | cytosol | 2.3.1.41 | (BT_0122 and BT_3358) or (BT_3358 and BT_3834) | 6102980, 7440508, 7204330, 19460428
KAS4: b-ketoacyl synthetase (Anteiso-C15:0) | 14 H+ + 2-Methylbutanoyl-CoA + 10 NADPH + 5 Malonyl-CoA => 4 H2O + 6 CoA + 10 NADP+ + 5 CO2 + Fatty acid (Anteiso-C15:0) | cytosol | 2.3.1.41 | (BT_0122 and BT_3358) or (BT_3358 and BT_3834) | 6102980, 7440508, 7204330, 19460428
KAS6: b-ketoacyl synthetase (Iso-C16:0) | 17 H+ + 12 NADPH + 6 Malonyl-CoA + Isobutyryl-CoA => 5 H2O + 7 CoA + 12 NADP+ + 6 CO2 + Fatty acid (iso-C16:0) | cytosol | 2.3.1.41 | (BT_0122 and BT_3358) or (BT_3358 and BT_3834) | 6102980, 7440508, 7204330, 19460428
KAS8: b-ketoacyl synthetase (palmitate, n-C16:0) | 20 H+ + 14 NADPH + Acetyl-CoA + 7 Malonyl-CoA => 6 H2O + 8 CoA + 14 NADP+ + 7 CO2 + Hexadecanoate (n-C16:0) | cytosol | 2.3.1.41 | (BT_0122 and BT_3358) or (BT_3358 and BT_3834) | 6102980, 7440508, 7204330, 19460428
ALR4x: aldose reductase (acetol) | H+ + NADH + Acetol => (R)-Propane-1,2-diol + NAD+ | cytosol | - | BT_3617 or BT_4424 | 18848625, 8370454
FACOAL161: fatty-acid--CoA ligase (hexadecenoate) | CoA + ATP(4-) + Hexadecenoate (n-C16:1) <=> AMP + Diphosphate + Hexadecenoyl-CoA (n-C16:1CoA) | cytosol | 6.2.1.3 | BT_0684 or BT_1226 or BT_2154 or BT_2782 or BT_3550 | 6102980, 7440508, 7204330
FACOAL181: fatty-acid--CoA ligase (octadecenoate) | CoA + ATP(4-) + octadecenoate (n-C18:1) <=> AMP + Diphosphate + Octadecenoyl-CoA (n-C18:1CoA) | cytosol | 6.2.1.3 | BT_0684 or BT_1226 or BT_2154 or BT_2782 or BT_3550 | 6102980, 7440508, 7204330
GPDDA1: Glycerophosphodiester phosphodiesterase (Glycerophosphocholine) | H2O + sn-Glycero-3-phosphocholine => H+ + Choline + Glycerol 3-phosphate | cytosol | 3.1.4.46 | BT_0442 or BT_0550 or BT_0195 or BT_3162 or BT_4727 | -
GPDDA2: Glycerophosphodiester phosphodiesterase (Glycerophosphoethanolamine) | H2O + sn-Glycero-3-phosphoethanolamine => H+ + Glycerol 3-phosphate + Ethanolamine | cytosol | 3.1.4.46 | BT_0442 or BT_0550 or BT_0195 or BT_3162 or BT_4727 | -
GPDDA4: Glycerophosphodiester phosphodiesterase (Glycerophosphoglycerol) | H2O + Glycerophosphoglycerol => H+ + Glycerol + Glycerol 3-phosphate | cytosol | 3.1.4.46 | BT_0442 or BT_0550 or BT_0195 or BT_3162 or BT_4727 | -